Alanine, aspartate and glutamate metabolism in Alistipes shahii
Subsystem of 328814.965 (emmamglass/ProbioticsAndWomensHealth), a genome-scale metabolic model of Alistipes shahii. It holds 17 reactions and 26 genes.
The model file names no subsystems; reactions are grouped by the subsystem or pathway that their identifiers have in BiGG, VMH, KEGG or MetaCyc, so a group may be only a fragment of its pathway.
Identifiers like mcub:MCBB_0803 are KEGG genes, often of other species, which seem to stand in for this genome's matching genes.

reaction | equation | compartment | EC | gene rule | PMID
rxn24177_c: 2-Oxosuccinamate amidohydrolase | 2-Oxosuccinamate + H2O <-> NH3 + Oxaloacetate | cytosol | 3.5.1.-, 3.5.1.3 | mcub:MCBB_0803 or afd:Alfi_2793 | -
rxn30355_c: 2-oxoglutarate-glutamate aminotransferase | 2-Oxoglutarate + L-Aspartate <-> L-Glutamate + Oxaloacetate | cytosol | 2.6.1.1 | ash:AL1_26810 or mwo:MWSIV6_0426 | -
rxn34786_c: GLUDC | L-Glutamate + H+ -> CO2 + GABA | cytosol | 4.1.1.15 | ash:AL1_03190 | -
rxn19827_c: L-Glutamate:NAD+ oxidoreductase (deaminating) | H2O + NAD + L-Glutamate <-> NADH + NH3 + 2-Oxoglutarate + H+ | cytosol | 1.4.1.2, 1.4.1.3, 1.4.1.4 | gim:F1728_06765 | -
rxn27887_c: Glutamate Dehydrogenase 2 | H2O + NADP + L-Glutamate <-> NADPH + NH3 + 2-Oxoglutarate + H+ | cytosol | 1.4.1.3, 1.4.1.4 | gim:F1728_06765 or ash:AL1_30510 or afd:Alfi_0861 or ash:AL1_21640 or clj:CLJU_c37240 or dtn:DTL3_1652 or mbj:KQ51_01037 | -
rxn27889_c: GOGAT | NADP + 2 L-Glutamate <-> NADPH + 2-Oxoglutarate + L-Glutamine + H+ | cytosol | 1.4.1.13 | afd:Alfi_0861 or clj:CLJU_c37240 or dtn:DTL3_1652 | -
rxn31885_c: 2-Oxoglutaramate amidohydrolase | 2-Oxoglutaramate + H2O <-> NH3 + 2-Oxoglutarate | cytosol | 3.5.1.-, 3.5.1.111, 3.5.1.3 | mcub:MCBB_0803 or afd:Alfi_2793 | -
rxn30680_c: GLUN | L-Glutamine + H2O -> NH3 + L-Glutamate | cytosol | 3.5.1.2, 3.5.1.38, 6.3.5.4 | ash:AL1_03000 or ash:AL1_30890 or ash:AL1_30900 or haxi:HAALTHF_04080n | -
rxn19836_c: Glutamate-Ammonia Ligase | ATP + NH3 + L-Glutamate -> ADP + Phosphate + L-Glutamine + H+ | cytosol | 6.3.1.2 | ash:AL1_29910 | -
rxn32371_c: Glucosamine--Fructose-6-Phosphate Aminotransferase (Isomerizing) | L-Glutamine + D-fructose-6-phosphate <-> D-Glucosamine phosphate + L-Glutamate | cytosol | 2.6.1.16 | ash:AL1_05080 | -
rxn00278_c: L-Alanine:NAD+ oxidoreductase (deaminating) | H2O + NAD + L-Alanine <-> NADH + NH3 + Pyruvate + H+ | cytosol | 1.4.1.1 | ash:AL1_28230 | -
rxn27717_c: ARGSS | L-Aspartate + Citrulline + ATP -> L-Argininosuccinate + PPi + AMP + 2 H+ | cytosol | 6.3.4.5 | bbl:BLBBGE_313 or ash:AL1_17590 | -
rxn27716_c: 2-(Nomega-L-arginino)succinate arginine-lyase (fumarate-forming) | L-Argininosuccinate <-> L-Arginine + Fumarate | cytosol | 4.3.2.1 | ash:AL1_17530 | -
rxn00347_c: L-Aspartate ammonia-lyase | L-Aspartate <-> NH3 + Fumarate | cytosol | 3.5.1.38, 4.3.1.1 | ash:AL1_26380 | -
rxn00340_c: L-Aspartate:ammonia ligase (AMP-forming) | ATP + NH3 + L-Aspartate -> L-Asparagine + PPi + AMP + 2 H+ | cytosol | 6.3.1.1, 6.3.5.4 | ada:A5CPEGH6_08390 | -
rxn30618_c: ASNN | H2O + L-Asparagine -> NH3 + L-Aspartate | cytosol | 3.5.1.1, 3.5.1.38 | ash:AL1_16350 | -
rxn32053_c: L-ASPARTATE-OXIDASE-RXN | H2O + O2 + L-Aspartate -> NH3 + H2O2 + Oxaloacetate | cytosol | 1.4.3.16, 1.4.3.2 | ash:AL1_22960 | -